487.517 (emmamglass/PATHGENN): Streptomycin biosynthesis
Organism: Neisseria meningitidis
6 reactions and 9 genes.
The model file names no subsystems; reactions are grouped by the subsystem or pathway that their identifiers have in BiGG, VMH, KEGG or MetaCyc, so a group may be only a fragment of its pathway.
Identifiers like nme:NMB1390 are KEGG genes, often of other species, which seem to stand in for this genome's matching genes.

reaction | equation | compartment | EC | gene rule | PMID
rxn34232_c: Hexokinase | D-Glucose + ATP ⇌ ADP + H+ + D-glucose-6-phosphate | cytosol | 2.7.1.1, 2.7.1.2 | nme:NMB1390 or pkt:AT984_10380 | -
rxn28001_c: Myo-Inositol-1(Or 4)-Monophosphatase | Inositol 3-phosphate + H2O → Phosphate + L-Inositol | cytosol | 3.1.3.25 | nma:NMA0529 or nma:NMA1559 | -
rxn33715_c: Dttp:Alpha-D-Glucose-1-Phosphate Thymidylyltransferase | Glucose-1-phosphate + TTP ⇌ PPi + dTDPglucose | cytosol | 2.7.7.24 | nmw:NMAA_1893 | -
rxn33182_c: Dtdp-Glucose 4,6-Dehydratase | dTDPglucose → H2O + dTDP-4-oxo-6-deoxy-D-glucose | cytosol | 4.2.1.46 | nma:NMA0189 | -
rxn02000_c: dTDP-4-dehydro-6-deoxy-D-glucose 3,5-epimerase | dTDP-4-oxo-6-deoxy-D-glucose ⇌ dTDP-4-oxo-L-rhamnose | cytosol | 5.1.3.13 | nmw:NMAA_1892 or nmw:NMAA_1907 | -
rxn32259_c: Dtdp-4-Dehydrorhamnose Reductase | NADPH + H+ + dTDP-4-oxo-L-rhamnose ⇌ dTDP-rhamnose + NADP | cytosol | 1.1.1.133 | nma:NMA0967 | -